Thiamine metabolism in Enterococcus sp. HSIEG1
Subsystem of 1316414.3 (emmamglass/PATHGENN), a genome-scale metabolic model of Enterococcus sp. HSIEG1. It holds 4 reactions and 5 genes.
The model file names no subsystems; reactions are grouped by the subsystem or pathway that their identifiers have in BiGG, VMH, KEGG or MetaCyc, so a group may be only a fragment of its pathway.
Gene identifiers with a prefix, such as emu:EMQU_1822, appear to be sequence matches in KEGG and can belong to other species.

reaction | equation | compartment | EC | gene rule | PMID
1-Deoxy-D-Xylulose-5-Phosphate Synthase | Pyruvate + H+ + Glyceraldehyde3-phosphate → 1-deoxy-D-xylulose5-phosphate + CO2 | cytosol | 2.2.1.7 | emu:EMQU_1822 | -
Rxnqt-4191.D | Thiamine phosphate + H2O → Thiamin + Phosphate + H+ | cytosol | 3.1.3.-, 3.1.3.100, 3.1.3.2 | ecas:ECBG_00952 or ega:AL523_04845 | -
Thiamine Pyrophosphokinase | ATP + Thiamin ⇌ AMP + TPP + H+ | cytosol | 2.7.6.2 | ega:AL523_04835 or edu:LIU_02240 | -
Thiamin Diphosphate Phosphohydrolase | H2O + TPP ⇌ Phosphate + H+ + Thiamine phosphate | cytosol | 3.6.1.15 | ecas:ECBG_00952 or ega:AL523_04845 | -

Genes: emu:EMQU_1822, ecas:ECBG_00952, ega:AL523_04845, ega:AL523_04835, edu:LIU_02240